Glutamate metabolism in Bacillus thuringiensis serovar tochigiensis BGSC 4Y1
Subsystem of AGORA2 Bacillus thuringiensis serovar tochigiensis BGSC 4Y1, a genome-scale metabolic model of Bacillus thuringiensis serovar tochigiensis BGSC 4Y1, version 2.01. It holds 9 reactions and 13 genes.

reaction | equation | compartment | EC | gene rule | PMID
1-pyrroline-5-carboxylate dehydrogenase | 1-Pyrroline-5-carboxylate + 2 H2O + NAD+ => L-glutamate + H+ + NADH | cytosol | 1.5.1.12 | BTHUR0001_RS01545 | -
Glutamine Synthetase | ATP + L-glutamate + Ammonium => ADP + L-glutamine + H+ + phosphate | cytosol | 6.3.1.2 | BTHUR0001_RS17375 | -
glutaminase | L-glutamine + H2O => L-glutamate + Ammonium | cytosol | 1.4.1.13, 1.4.7.1, 3.5.1.2, 3.5.1.38, 4.3.3.6, 6.3.4.2, 6.3.5.2, 6.3.5.4, 6.3.5.5 | BTHUR0001_RS14655 or BTHUR0001_RS02240 | -
glutamate dehydrogenase (NAD) | L-glutamate + H2O + NAD+ => 2-Oxoglutarate + H+ + NADH + Ammonium | cytosol | 1.4.1.4 | BTHUR0001_RS07135 | -
4-aminobutyrate transaminase | 4-Aminobutanoate + 2-Oxoglutarate => L-glutamate + Succinic semialdehyde | cytosol | 2.6.1.19 | BTHUR0001_RS01625 | -
L-Glutamate:NADP+ oxidoreductase (transaminating) | 2 L-glutamate + NADP+ <=> 2-Oxoglutarate + L-glutamine + H+ + NADPH | cytosol | 1.4.1.13 | unknown gene and (BTHUR0001_RS02400 or BTHUR0001_RS05895 or BTHUR0001_RS16000) | -
D-alanine transaminase | 2-Oxoglutarate + D-alanine <=> D-Glutamate + Pyruvate | cytosol | 2.6.1.21 | BTHUR0001_RS10450 or BTHUR0001_RS25825 | -
glutamate racemase | D-Glutamate <=> L-glutamate | cytosol | 5.1.1.3 | BTHUR0001_RS22250 or BTHUR0001_RS04040 | -
1-pyrroline-5-carboxylate dehydrogenase | L-Glutamate 5-semialdehyde + H2O + NAD+ => L-glutamate + 2 H+ + NADH | cytosol | 1.5.1.12 | BTHUR0001_RS01545 | -